One subsystem of A3R04 (sirno/niche_expansion_data), a genome-scale metabolic model of an organism or community that the file does not name: 3 reactions and 3 genes.
The model file names no subsystems; reactions are grouped by the subsystem or pathway that their identifiers have in BiGG, VMH, KEGG or MetaCyc, so a group may be only a fragment of its pathway.

- H2 + O2 + Phenylacetyl-CoA -> 1,2-Dihydroxy-1,2-dihydrophenylacetyl-CoA in the cytosol. Phenylacetyl-CoA oxygenase/reductase, encoded by SEED_fig_6666666_289163_peg_992 and SEED_fig_6666666_289163_peg_993.
- H+ + L-Phenylalanine -> CO2 + Phenethylamine in the cytosol. L-Phenylalanine carboxy-lyase (EC 4.1.1.53), encoded by SEED_fig_6666666_289163_peg_4061.
- H2O + O2 + Phenethylamine -> Hydrogen peroxide + Ammonium + Phenylacetaldehyde in the cytosol. Phenethylamine oxidase (EC 1.4.3.6), no gene assigned.

Genes: SEED_fig_6666666_289163_peg_992, SEED_fig_6666666_289163_peg_993, SEED_fig_6666666_289163_peg_4061

Subsystem: Phenylalanine metabolism